Vitamin B6 metabolism in Bacteroides sp. 2_1_7
Subsystem of AGORA 1.03 Bacteroides sp. 2_1_7, a genome-scale metabolic model of Bacteroides sp. 2_1_7. It holds 14 reactions and 8 genes.

reaction | equation | compartment | EC | gene rule | PMID
Erythrose 4-phosphate dehydrogenase | D-Erythrose 4-phosphate + H2O + NAD+ ⇌ 4-Phospho-D-erythronate + 2 H+ + NADH | cytosol | 1.2.1.72 | 457388.5.peg.3668 | -
Erythronate 4-phosphate (4per) dehydrogenase | 4-Phospho-D-erythronate + NAD+ ⇌ H+ + NADH + 2-Oxo-3-hydroxy-4-phosphobutanoate | cytosol | 1.1.1.290 | 457388.5.peg.3916 | -
O-Phospho-4-hydroxy-L-threonine:2-oxoglutarate aminotransferase | L-glutamate(1-) + 2-Oxo-3-hydroxy-4-phosphobutanoate ⇌ 2-Oxoglutarate + O-Phospho-4-hydroxy-L-threonine | cytosol | 2.6.1.52 | 457388.5.peg.2875 | -
4-Hydroxy-L-threonine synthase | H2O + O-Phospho-4-hydroxy-L-threonine → 4-Hydroxy-L-threonine + phosphate | cytosol | 4.2.3, 4.2.3.1 | 457388.5.peg.3697 | -
Pyridoxine 5-phosphate synthase | 1-deoxy-D-xylulose 5-phosphate + NAD+ + O-Phospho-4-hydroxy-L-threonine → CO2 + 2 H2O + H+ + NADH + Pyridoxine 5-phosphate + phosphate | cytosol | - | 457388.5.peg.2779 | -
Pyridoxine 5-Phosphate Oxidase | O2 + Pyridoxine 5-phosphate → Hydrogen peroxide + Pyridoxal 5-phosphate | cytosol | - | 457388.5.peg.2161 | -
pyridoxine 5-phosphate oxidase (anaerboic | NAD+ + Pyridoxine 5-phosphate → H+ + NADH + Pyridoxal 5-phosphate | cytosol | - | 457388.5.peg.2161 | -
NAD-dependent threonine 4-phosphate dehydrogenase | NAD+ + O-Phospho-4-hydroxy-L-threonine ⇌ 2-Amino-3-oxo-4-phosphonooxybutyrate + H+ + NADH | cytosol | - | 457388.5.peg.3758 | -
4-hydroxythreonine-4-phosphate dehydrogenase | 2-Amino-3-oxo-4-phosphonooxybutyrate + H+ → 3-Amino-2-oxopropyl phosphate + CO2 | cytosol | - | - | -
pyridoxine 5-phosphate synthase | 3-Amino-2-oxopropyl phosphate + 1-deoxy-D-xylulose 5-phosphate → 2 H2O + H+ + Pyridoxine 5-phosphate + phosphate | cytosol | - | 457388.5.peg.2779 | -
Pyridoxamine Kinase | ATP + Pyridoxamine → ADP + H+ + Pyridoxamine 5-phosphate | cytosol | 2.7.1.35 | 457388.5.peg.3148 | -
Pyridoxamine 5-Phosphate Oxidase | H2O + O2 + Pyridoxamine 5-phosphate → Hydrogen peroxide + Ammonium + Pyridoxal 5-phosphate | cytosol | - | 457388.5.peg.2161 | -
Pyridoxal Kinase | ATP + Pyridoxal → ADP + H+ + Pyridoxal 5-phosphate | cytosol | 2.7.1.35 | 457388.5.peg.3148 | -
Pyridoxine Kinase | ATP + Pyridoxine → ADP + H+ + Pyridoxine 5-phosphate | cytosol | 2.7.1.35 | 457388.5.peg.3148 | -